Path2Models BMID000000142431: Zeatin biosynthesis
Organism: Mycoplasma gallisepticum NC95_13295-2-2P
1 reaction and 1 gene.
The model assigns no subsystems; reactions are grouped by the KEGG pathway of their KEGG reaction, so a group may be only a fragment of its pathway. Arrows are two-way because the pipeline did not curate directions.

1. delta2-isopentenyl-diphosphate:tRNA isopentenyltransferase (MNXR59223_i), EC 2.5.1.75, 2.5.1.8
   Dimethylallyl diphosphate + polynucleotide <-> diphosphate(3-) + tRNA containing 6-isopentenyladenosine  (intracellular)
   Genes: HFMG95NCA_1303
   KEGG R01122